AGORA2 Streptococcus mutans N29: Ubiquinone and other terpenoid-quinone biosynthesis
Organism: Streptococcus mutans N29
16 reactions and 1 gene.

1. Chorismate pyruvate lyase (CHRPL), EC 4.1.3.40
   chorismate → 4-hydroxybenzoate + Pyruvate  (cytosol)

2. Hydroxybenzoate octaprenyltransferase (HBZOPT), EC 2.5.1.39
   4-hydroxybenzoate + all-trans-Octaprenyl diphosphate → 3-Octaprenyl-4-hydroxybenzoate + Diphosphate  (cytosol)

3. Octaprenyl-hydroxybenzoate decarboxylase (OPHBDC), EC 4.1.1.-
   3-Octaprenyl-4-hydroxybenzoate + H+ → 2-Octaprenylphenol + CO2  (cytosol)

4. 2-Octaprenylphenol hydroxylase (anaerobic) (OPHHX3)
   2-Octaprenylphenol + 2 ATP + 3 H2O + NAD+ → 2-Octaprenyl-6-hydroxyphenol + 2 ADP + 3 H+ + NADH + 2 phosphate  (cytosol)

5. 2-octaprenyl-6-hydroxyphenol methylase (OHPHM), EC 2.1.1.222, 2.1.1.64
   2-Octaprenyl-6-hydroxyphenol + S-Adenosyl-L-methionine → 2-Octaprenyl-6-methoxyphenol + S-Adenosyl-L-homocysteine + H+  (cytosol)

6. 2-octaprenyl-6-methoxyphenol hydroxylase (anaerobic) (OMPHHX3), EC 1.14.13.-
   2-Octaprenyl-6-methoxyphenol + 2 ATP + 3 H2O + NAD+ → 2-Octaprenyl-6-methoxy-1,4-benzoquinol + 2 ADP + 3 H+ + NADH + 2 phosphate  (cytosol)

7. 2-Octaprenyl-6-methoxy-benzoquinol methylase (OMBZLM), EC 2.1.1.201
   2-Octaprenyl-6-methoxy-1,4-benzoquinol + S-Adenosyl-L-methionine → 2-Octaprenyl-3-methyl-6-methoxy- 1,4-benzoquinol + S-Adenosyl-L-homocysteine + H+  (cytosol)

8. 2-Octaprenyl-3-methyl-6-methoxy-1,4-benzoquinol hydroxylase (anaerobic) (OMMBLHX3), EC 1.14.13.-
   2-Octaprenyl-3-methyl-6-methoxy- 1,4-benzoquinol + 2 ATP + 3 H2O + NAD+ → 2-Octaprenyl-3-methyl-5-hydroxy-6-methoxy-1,4-benzoquinol + 2 ADP + 3 H+ + NADH + 2 phosphate  (cytosol)

9. 3-Dimethylubiquinonol 3-methyltransferase (DMQMT), EC 2.1.1.64
   2-Octaprenyl-3-methyl-5-hydroxy-6-methoxy-1,4-benzoquinol + S-Adenosyl-L-methionine → S-Adenosyl-L-homocysteine + H+ + Ubiquinol-8  (cytosol)

10. S-adenosylmethione:2-demthylmenaquinone methyltransferase (menaquinone 8) (AMMQT8r)
   2-Demethylmenaquinone 8 + S-Adenosyl-L-methionine ⇌ S-Adenosyl-L-homocysteine + H+ + Menaquinone 8  (cytosol)
   Genes: 857138.3.1791.peg

11. 2 succinyl 6 hydroxy 2 4 cyclohexadiene 1 carboxylate synthase (2S6HCC), EC 4.2.99.20, 2.2.1.9
   2-Oxoglutarate + H+ + Isochorismate ⇌ 2-Succinyl-6-hydroxy-2,4-cyclohexadiene-1-carboxylate + CO2 + Pyruvate  (cytosol)

12. O-succinylbenzoate-CoA synthase (SUCBZS), EC 4.2.1.-
   2-Succinyl-6-hydroxy-2,4-cyclohexadiene-1-carboxylate → H2O + o-Succinylbenzoate  (cytosol)

13. o-succinylbenzoate-CoA ligase (SUCBZL), EC 6.2.1.26
   ATP + CoA + o-Succinylbenzoate → AMP + Diphosphate + O-Succinylbenzoyl-CoA  (cytosol)

14. naphthoate synthase (NPHS), EC 4.1.3.36
   O-Succinylbenzoyl-CoA → CoA + 1,4-Dihydroxy-2-naphthoate  (cytosol)

15. 1,4-dihydroxy-2-naphthoate octaprenyltransferase (DHNAOT)
   1,4-Dihydroxy-2-naphthoate + all-trans-Octaprenyl diphosphate → 2-Demethylmenaquinone 8 + CO2 + H+ + Diphosphate  (cytosol)

16. isochorismate synthase (ICHORS), EC 5.4.99.6
   chorismate ⇌ Isochorismate  (cytosol)